Pathway: Mycolic acid biosynthesis - Streptococcus constellatus subsp. pharyngis C818
KEGG pathway scos00074
Organism: Streptococcus constellatus subsp. pharyngis C818 (Prokaryotes > Bacteria > Bacilli > Streptococcus)
The steps and any description are KEGG's general ones. This genome's genes are matched to them by orthology.
Class: Metabolism > Lipid metabolism

Reactions:
  Malonyl-CoA + Acyl-carrier protein => Malonyl-[acyl-carrier protein]. Malonyl-CoA + Acyl-carrier protein <=> CoA + Malonyl-[acyl-carrier protein] (R01626, EC 2.3.1.39). Catalysed by [acyl-carrier-protein] S-malonyltransferase: fabD (SCR2_0299).
  Apo-[acyl-carrier protein] => Acyl-carrier protein. CoA + Apo-[acyl-carrier protein] <=> Adenosine 3',5'-bisphosphate + Acyl-carrier protein (R01625, EC 2.7.8.7). Catalysed by holo-[acyl-carrier protein] synthase: acpS (SCR2_1538).

Other genes on the map:
  SCR2_0045: putative acyl carrier protein [K02078]
  SCR2_0297: hypothetical protein [K02078]
